One subsystem of Pseudomonas aeruginosa UCBPP-PA14 MUC5B (ccomee/python-file), a genome-scale metabolic model of Pseudomonas aeruginosa UCBPP-PA14: 34 reactions and 51 genes.

reaction | equation | compartment | EC | gene rule | PMID
GLNabc | H2O [cytosol] + ATP [cytosol] + L-Glutamine [extracellular] => ADP [cytosol] + Phosphate [cytosol] + L-Glutamine [cytosol] + H+ [cytosol] | several | 7.4.2.1 | (gltL and gltK and gltJ and ybeJ) or (PA14_67030 and PA14_67040 and PA14_67050) | -
L-cysteine transport via ABC system | H2O [cytosol] + ATP [cytosol] + L-Cysteine [extracellular] => ADP [cytosol] + Phosphate [cytosol] + H+ [cytosol] + L-Cysteine [cytosol] | several | 3.6.3.21 | (yecS and fliY) or (PA14_36200 and gltJ and glnP) | -
L serine reversible transport via proton symport | L-Serine [extracellular] + H+ [extracellular] => L-Serine [cytosol] + H+ [cytosol] | several | 2.A.42.-.- | ycjJ and ygjU | -
L threonine reversible transport via proton symport | H+ [extracellular] + L-Threonine [extracellular] => H+ [cytosol] + L-Threonine [cytosol] | several | - | ycjJ and ygjU | -
GLCabc | H2O [cytosol] + ATP [cytosol] + D-Glucose [extracellular] => ADP [cytosol] + Phosphate [cytosol] + D-Glucose [cytosol] + H+ [cytosol] | several | 7.5.2.- | gltB and gltF and gltG and gltK | -
Sodium proton antiporter  HNA is 11 | H+ [cytosol] + Na+ [extracellular] <=> H+ [extracellular] + Na+ [cytosol] | several | - | nhaP or ycgO or yjcE or PA14_36960 | -
Glycine reversible transport via proton symport | Glycine [cytosol] + H+ [cytosol] => Glycine [extracellular] + H+ [extracellular] | several | 2.A.3.1.- | PA14_12990 or betT or betT1 | -
Ammonia reversible transport | NH3 [cytosol] => NH3 [extracellular] | several | - | amtB or PA14_24780 | -
L asparagine reversible transport via proton symport | H+ [extracellular] + L-Asparagine [extracellular] => H+ [cytosol] + L-Asparagine [cytosol] | several | - | PA14_04210 | -
phosphate ABC transporter permease protein | PPi [cytosol] + H+ [cytosol] => PPi [extracellular] + H+ [extracellular] | several | - | PA14_05870 | -
Na+/Proline-L symporter | L-Proline [extracellular] + Na+ [extracellular] <=> L-Proline [cytosol] + Na+ [cytosol] | several | - | putP | -
ILEt4 | L-Isoleucine [extracellular] + Na+ [extracellular] => L-Isoleucine [cytosol] + Na+ [cytosol] | several | - | braB | -
LEUt4 | L-Leucine [extracellular] + Na+ [extracellular] => L-Leucine [cytosol] + Na+ [cytosol] | several | - | braB | -
VALt4 | L-Valine [extracellular] + Na+ [extracellular] => L-Valine [cytosol] + Na+ [cytosol] | several | - | braB | -
D-gluconate transport via proton symport | H+ [extracellular] + GLCN [extracellular] => H+ [cytosol] + GLCN [cytosol] | several | - | gnuT | -
L phenylalanine reversible transport via proton symport | L-Phenylalanine [extracellular] + H+ [extracellular] => L-Phenylalanine [cytosol] + H+ [cytosol] | several | 2.A.3.1.- | aroP1 or aroP2 or ycjJ | -
L tyrosine reversible transport via proton symport | H+ [extracellular] + L-Tyrosine [extracellular] => H+ [cytosol] + L-Tyrosine [cytosol] | several | 2.A.3.1.- | PA14_15700 or mtr or PA14_39750 | -
Iron  II  transport | Fe2+ [extracellular] => Fe2+ [cytosol] | several | - | PA14_56680 | -
L-lysine reversible transport via proton symport | L-Lysine [extracellular] + H+ [extracellular] => L-Lysine [cytosol] + H+ [cytosol] | several | - | lysP | -
L histidine reversible transport via proton symport | H+ [extracellular] + L-Histidine [extracellular] => H+ [cytosol] + L-Histidine [cytosol] | several | - | hutT | -
L aspartate reversible transport via proton symport | L-Aspartate [extracellular] + H+ [extracellular] <=> L-Aspartate [cytosol] + H+ [cytosol] | several | - | gltP | -
L glutamate transport via proton symport  reversible | L-Glutamate [extracellular] + H+ [extracellular] <=> L-Glutamate [cytosol] + H+ [cytosol] | several | - | gltP or gltS | -
CO2 transporter via diffusion | CO2 [cytosol] => CO2 [extracellular] | several | - | - | -
H2O transport via diffusion | H2O [extracellular] <=> H2O [cytosol] | several | - | - | -
O2 transport  diffusion | O2 [extracellular] => O2 [cytosol] | several | - | - | -
Acetate reversible transport via proton symport | Acetate [cytosol] + H+ [cytosol] => Acetate [extracellular] + H+ [extracellular] | several | 2.A.1.13.- | yjcG or PA14_35920 | -
ethanol reversible transport | Ethanol [cytosol] => Ethanol [extracellular] | several | - | - | -
glutarate transport via h+ symport | H+ [cytosol] + Glutarate [cytosol] => H+ [extracellular] + Glutarate [extracellular] | several | - | - | -
Glycoaldehydye reversible transport | Glycolaldehyde [cytosol] => Glycolaldehyde [extracellular] | several | - | - | -
Fumarate transport via proton symport (3 H) | 3 H+ [cytosol] + Fumarate [cytosol] => 3 H+ [extracellular] + Fumarate [extracellular] | several | - | (dctM and dctP and dctQ) or (PA14_68290 and PA14_68260 and PA14_68280) | -
Fumarate reversible transport via symport | H+ [extracellular] + Fumarate [extracellular] => H+ [cytosol] + Fumarate [cytosol] | several | 2.A.56.-.- | dctA or dctA | -
PTRCt2 | H+ [extracellular] + Putrescine [extracellular] => H+ [cytosol] + Putrescine [cytosol] | several | - | PA14_41010 | -
putrescine/ornithine antiporter | Ornithine [extracellular] + Putrescine [cytosol] => Ornithine [cytosol] + Putrescine [extracellular] | several | - | PA14_41010 | -
arginine/ornithine antiporter | L-Arginine [extracellular] + Ornithine [cytosol] => L-Arginine [cytosol] + Ornithine [extracellular] | several | - | arcD | -

Genes: dctM, dctP, dctQ, PA14_68290, PA14_68260, PA14_68280, gltL, gltK, gltJ, ybeJ, PA14_67030, PA14_67040, PA14_67050, yecS, fliY, PA14_36200, glnP, dctA, ycjJ, ygjU, gltB, gltF, gltG, nhaP, ycgO, yjcE, PA14_36960, PA14_12990, betT, betT1, amtB, PA14_24780, PA14_04210, PA14_05870, putP, braB, PA14_41010, gnuT, aroP1, aroP2, PA14_15700, mtr, PA14_39750, PA14_56680, lysP, hutT, arcD, gltP, gltS, yjcG, PA14_35920

Subsystem: Transport